Organism: Rattus norvegicus
Category: Metabolite Pathway / Metabolic

## Description
A triglyceride (TG, triacylglycerol, TAG, or triacylglyceride) is an ester derived from glycerol and three fatty acids. Triglycerides are the main constituents of body fat in humans and other animals, as well as vegetable fat. They are also present in the blood to enable the bidirectional transference of adipose fat and blood glucose from the liver, and are a major component of human skin oils (Wikipedia). De novo biosynthesis of triglycerides is also known as the phosphatidic acid pathway, and it is mainly associated with the liver and adipose tissue. All membrane-localized enzymes are coloured dark green in the image. First, dihydroxyacetone phosphate (or glycerone phosphate) from glycolysis is used by the cytosolic enzyme glycerol-3-phosphate dehydrogenase [NAD(+)] to synthesize sn-glycerol 3-phosphate. Second, the mitochondrial outer membrane enzyme glycerol-3-phosphate acyltransferase esterifies an acyl-group to the sn-1 position of sn-glycerol 3-phosphate to form 1-acyl-sn-glycerol 3-phosphate (lysophosphatidic acid or LPA). The next three steps are localized to the endoplasmic reticulum membrane. The enzyme 1-acyl-sn-glycerol-3-phosphate acyltransferase converts LPA into phosphatidic acid (1,2-diacyl-sn-glycerol 3-phosphate) by esterifying an acyl-group to the sn-2 position of the glycerol backbone. Next, magnesium-dependent phosphatidate phosphatase catalyzes the conversion of phosphatidic acid into diacylglycerol. Last, the enzyme diacylglycerol O-acyltransferase synthesizes triacylglycerol from diacylglycerol and a fatty acyl-CoA.

## Proteins
Glycerol-3-phosphate dehydrogenase [NAD(+)] (Gpd1l, D3ZAP9); Glycerol-3-phosphate acyltransferase 2, mitochondrial (Gpat2, D3ZI76); 1-acylglycerol-3-phosphate O-acyltransferase 1; Lipin 2; Diacylglycerol O-acyltransferase 1 (Dgat1, Q9ERM3)

## Metabolites
Coenzyme A; DG(10:0/20:0/0:0); Decanoyl-CoA; Dihydroxyacetone phosphate; Eicosanoyl-CoA; Glycerol 3-phosphate; Hydrogen Ion; Isooctadecanoyl-CoA; LPA(10:0/0:0); NAD; NADH; PA(10:0/20:0); Phosphate; TG(10:0/20:0/i-18:0); Water

## Reactions and transport
1. NADH + Dihydroxyacetone phosphate + Hydrogen Ion => NAD + Glycerol 3-phosphate; catalysed by Glycerol-3-phosphate dehydrogenase [NAD(+)], cytoplasmic (Gpd1l)
2. Decanoyl-CoA + Glycerol 3-phosphate => Coenzyme A + LPA(10:0/0:0); catalysed by Glycerol-3-phosphate acyltransferase 2, mitochondrial (Gpat2)
3. Transport: LPA(10:0/0:0) [Mitochondrial Outer Membrane] => LPA(10:0/0:0) [Endoplasmic Reticulum Membrane]
4. Eicosanoyl-CoA + LPA(10:0/0:0) => Coenzyme A + PA(10:0/20:0); catalysed by 1-acylglycerol-3-phosphate O-acyltransferase 1
5. Water + PA(10:0/20:0) => DG(10:0/20:0/0:0) + Phosphate; catalysed by Lipin 2
6. DG(10:0/20:0/0:0) + Isooctadecanoyl-CoA => Coenzyme A + TG(10:0/20:0/i-18:0); catalysed by Diacylglycerol O-acyltransferase (Dgat1)

## Linked pathways
Glycolysis via Dihydroxyacetone phosphate

## References
PMID 15057822, PMID 22673903

Pathway: De Novo Triacylglycerol Biosynthesis TG(10:0/20:0/i-18:0) (SMP0105008, PW106049)